adenosine ribonucleotides de novo biosynthesis in an organism or community that the file does not name
Subsystem of DF (cumbof/muODE), a genome-scale metabolic model of an organism or community that the file does not name. It holds 5 reactions and 3 genes.

- H+ + ATP + AMP ⇌ 2 ADP in the cytosol. ATP:AMP phosphotransferase (EC 2.7.4.3), encoded by CP102279_1_346. KEGG R00127; MetaNetX MNXR95450.
- GTP + L-Aspartate + IMP → Phosphate + 2 H+ + GDP + Adenylosuccinate in the cytosol. IMP:L-aspartate ligase (GDP-forming) (EC 6.3.4.4), encoded by CP102279_1_1281. KEGG R01135; MetaNetX MNXR95495.
- Adenylosuccinate ⇌ AMP + Fumarate in the cytosol. N6-(1,2-dicarboxyethyl)AMP AMP-lyase (fumarate-forming) (EC 4.3.2.2), encoded by CP102279_1_1759. KEGG R01083; MetaNetX MNXR95493.
- SAICAR ⇌ H+ + Fumarate + AICAR in the cytosol. 1-(5'-Phosphoribosyl)-5-amino-4-(N-succinocarboxamide)-imidazole AMP-lyase (EC 4.3.2.2), encoded by CP102279_1_1759. MetaNetX MNXR95494.
- H+ + ATP + dAMP ⇌ ADP + dADP in the cytosol. ATP:dAMP phosphotransferase (EC 2.7.4.3), encoded by CP102279_1_346. KEGG R01547; MetaNetX MNXR96117.

Genes: CP102279_1_346, CP102279_1_1759, CP102279_1_1281